ST32133_grampos_2022gapclosed (jeremymchacon/comets_protocols): Aromatic Acid Breakdown
Organism: an organism or community that the file does not name
3 reactions and 3 genes.
The model file names no subsystems; reactions are grouped by the subsystem or pathway that their identifiers have in BiGG, VMH, KEGG or MetaCyc, so a group may be only a fragment of its pathway.

reaction | equation | compartment | EC | gene rule | PMID
3HOXPACt2pp: HPA permease | H+ [periplasm] + 3 Hydroxyphenylacetic acid [periplasm] => H+ [cytosol] + 3 Hydroxyphenylacetic acid [cytosol] | several | - | ST2676248496 | -
3HPAOX: HPA monooxygenase | H+ + Nicotinamide adenine dinucleotide - reduced + O2 + 3 Hydroxyphenylacetic acid => H2O + Nicotinamide adenine dinucleotide + 3-4-Dihydroxyphenylacetate | cytosol | 1.14.14.9 | ST2676255506 | -
PACt1: Phenylacetic acid transport via outer membrane porin | Phenylacetic acid [extracellular space] <=> Phenylacetic acid [periplasm] | several | - | ST2676250891 | -

Genes: ST2676248496, ST2676255506, ST2676250891